Glycolysis / Gluconeogenesis in Bacillus smithii
Subsystem of KBase model GCF_001050115.1, a genome-scale metabolic model of Bacillus smithii. It holds 22 reactions and 29 genes.
The model file names no subsystems; reactions are grouped by the subsystem or pathway that their identifiers have in BiGG, VMH, KEGG or MetaCyc, so a group may be only a fragment of its pathway.

1. ATP:oxaloacetate carboxy-lyase (transphosphorylating;phosphoenolpyruvate-forming), EC 4.1.1.49
   ATP + Oxaloacetate -> ADP + CO2 + Phosphoenolpyruvate  (cytosol)
   Genes: pckA

2. ATP:pyruvate 2-O-phosphotransferase, EC 2.7.1.40
   ATP + Pyruvate <-> ADP + Phosphoenolpyruvate + H+  (cytosol)
   Genes: pyk

3. 2-phospho-D-glycerate hydro-lyase (phosphoenolpyruvate-forming), EC 4.2.1.11
   2-Phospho-D-glycerate <-> H2O + Phosphoenolpyruvate  (cytosol)
   Genes: eno

4. Salicin 6-phosphate glucohydrolase, EC 3.2.1.86
   H2O + Salicin-6P -> beta-D-Glucose 6-phosphate + Saligenin  (cytosol)
   Genes: BSM4216_RS13065

5. beta-D-Glucose 6-phosphate ketol-isomerase, EC 5.3.1.9
   beta-D-Glucose 6-phosphate <-> D-fructose-6-phosphate  (cytosol)
   Genes: BSM4216_RS02710 and BSM4216_RS12465

6. ATP:beta-D-glucose 6-phosphotransferase, EC 2.7.1.1, 2.7.1.2
   ATP + beta-D-Glucose <-> ADP + H+ + beta-D-Glucose 6-phosphate  (cytosol)
   Genes: BSM4216_RS10485

7. alpha-D-Glucose 6-phosphate ketol-isomerase, EC 5.1.3.15, 5.3.1.9
   D-glucose-6-phosphate <-> beta-D-Glucose 6-phosphate  (cytosol)
   Genes: BSM4216_RS02710 and BSM4216_RS12465

8. (S)-Lactate:NAD+ oxidoreductase, EC 1.1.1.27
   NAD + L-Lactate <-> NADH + Pyruvate + H+  (cytosol)
   Genes: BSM4216_RS05320

9. pyruvate:thiamin diphosphate acetaldehydetransferase (decarboxylating), EC 1.2.4.1, 2.2.1.6, 4.1.1.1
   Pyruvate + TPP + H+ -> CO2 + 2-Hydroxyethyl-ThPP  (cytosol)
   Genes: (ilvB and ilvN) or (pdhA and BSM4216_RS05800)

10. 2-(alpha-Hydroxyethyl)thiamine diphosphate:lipoamide, EC 1.2.4.1
   Lipoamide + 2-Hydroxyethyl-ThPP <-> TPP + S-Acetyldihydrolipoamide  (cytosol)
   Genes: pdhA and BSM4216_RS05800

11. acetyl-CoA:enzyme N6-(dihydrolipoyl)lysine S-acetyltransferase, EC 2.3.1.12
   Acetyl-CoA + Dihydrolipoamide <-> CoA + S-Acetyldihydrolipoamide  (cytosol)
   Genes: (BSM4216_RS05805 and BSM4216_RS01180) or BSM4216_RS02555

12. glycogen synthase (ADPGlc), EC 2.4.1.21
   ADPglucose + glycogen(n-1) <-> ADP + Glycogen  (cytosol)
   Genes: glgA

13. Arbutin 6-phosphate glucohydrolase, EC 3.2.1.86
   H2O + Arbutin-6P -> Quinol + beta-D-Glucose 6-phosphate  (cytosol)
   Genes: BSM4216_RS13065

14. 2-Phospho-D-glycerate 2,3-phosphomutase, EC 5.4.2.1, 5.4.2.11, 5.4.2.12
   2-Phospho-D-glycerate <-> 3-Phosphoglycerate  (cytosol)
   Genes: gpmI

15. ATP:3-phospho-D-glycerate 1-phosphotransferase, EC 2.7.2.3
   ATP + 3-Phosphoglycerate <-> ADP + 1,3-Bisphospho-D-glycerate  (cytosol)
   Genes: BSM4216_RS02470

16. D-Glyceraldehyde-3-phosphate:NAD+ oxidoreductase(phosphorylating), EC 1.2.1.12, 1.2.1.59
   NAD + Phosphate + Glyceraldehyde3-phosphate <-> NADH + H+ + 1,3-Bisphospho-D-glycerate  (cytosol)
   Genes: gap

17. 3-Phospho-D-glyceroyl phosphate phosphohydrolase, EC 3.6.1.7
   H2O + 1,3-Bisphospho-D-glycerate -> Phosphate + H+ + 3-Phosphoglycerate  (cytosol)
   Genes: BSM4216_RS08525

18. D-Glyceraldehyde-3-phosphate:NADP+ oxidoreductase(phosphorylating), EC 1.2.1.13, 1.2.1.59
   NADPH + H+ + 1,3-Bisphospho-D-glycerate -> NADP + Phosphate + Glyceraldehyde3-phosphate  (cytosol)
   Genes: BSM4216_RS11635

19. D-glyceraldehyde-3-phosphate aldose-ketose-isomerase, EC 5.3.1.1
   Glyceraldehyde3-phosphate <-> Glycerone-phosphate  (cytosol)
   Genes: tpiA

20. Ethanol:NAD+ oxidoreductase, EC 1.1.1.1, 1.1.1.71
   NAD + Ethanol <-> NADH + H+ + Acetaldehyde  (cytosol)
   Genes: BSM4216_RS10125 and BSM4216_RS07440 and BSM4216_RS02665 and BSM4216_RS12225 and adhP and adhP

21. Acetaldehyde:NAD+ oxidoreductase, EC 1.2.1.3, 1.2.1.5
   H2O + NAD + Acetaldehyde -> NADH + Acetate + 2 H+  (cytosol)
   Genes: BSM4216_RS06895

22. Acetate:CoA ligase (AMP-forming), EC 6.2.1.1
   ATP + CoA + Acetate <-> PPi + AMP + Acetyl-CoA + H+  (cytosol)
   Genes: acsA

Genes: pckA, pdhA, BSM4216_RS05800, pyk, BSM4216_RS13065, gap, BSM4216_RS06895, BSM4216_RS02710, BSM4216_RS12465, BSM4216_RS05320, tpiA, glgA, BSM4216_RS05805, BSM4216_RS01180, BSM4216_RS02555, BSM4216_RS10485, BSM4216_RS02470, gpmI, BSM4216_RS08525, BSM4216_RS10125, BSM4216_RS07440, BSM4216_RS02665, BSM4216_RS12225, adhP, ilvB, ilvN, eno, acsA, BSM4216_RS11635